A KEGG organism pathway
Organism: Klebsiella pneumoniae subsp. pneumoniae 1084 (serotype K1) (Prokaryotes > Bacteria > Enterobacteria > Klebsiella)
The steps and any description are KEGG's general ones. This genome's genes are matched to them by orthology.

Reactions
* Propenoyl-CoA <=> 3-Hydroxypropionyl-CoA. 3-Hydroxypropionyl-CoA <=> Propenoyl-CoA + H2O (R03045, EC 4.2.1.17). Catalysed by enoyl-CoA hydratase: A79E_2765; 3-hydroxyacyl-CoA dehydrogenase / enoyl-CoA hydratase / 3-hydroxybutyryl-CoA epimerase: A79E_1378; 3-hydroxyacyl-CoA dehydrogenase / enoyl-CoA hydratase / 3-hydroxybutyryl-CoA epimerase / enoyl-CoA isomerase: A79E_4847.
* 3-Oxopropanoate => Acetyl-CoA. 3-Oxopropanoate + CoA + NAD+ <=> Acetyl-CoA + CO2 + NADH + H+ (R00705, EC 1.2.1.18, 1.2.1.27). Catalysed by malonate-semialdehyde dehydrogenase (acetylating) / methylmalonate-semialdehyde dehydrogenase: A79E_4527.
* 3-Oxopropanoate => Acetyl-CoA. 3-Oxopropanoate + CoA + NADP+ <=> Acetyl-CoA + CO2 + NADPH + H+ (R00706, EC 1.2.1.18). Catalysed by malonate-semialdehyde dehydrogenase (acetylating) / methylmalonate-semialdehyde dehydrogenase: A79E_4527.
* (Z)-But-2-ene-1,2,3-tricarboxylate <=> (2S,3R)-3-Hydroxybutane-1,2,3-tricarboxylate. (2S,3R)-3-Hydroxybutane-1,2,3-tricarboxylate <=> (Z)-But-2-ene-1,2,3-tricarboxylate + H2O (R04425, EC 4.2.1.99). Catalysed by aconitate hydratase 2 / 2-methylisocitrate dehydratase: A79E_4174.
* Propanoyl-CoA <=> Propionyladenylate. Propionyladenylate + CoA <=> AMP + Propanoyl-CoA (R00926, EC 6.2.1.1). Catalysed by acetyl-CoA synthetase: A79E_4710.
* Propionyladenylate <=> Propanoate. ATP + Propanoate <=> Diphosphate + Propionyladenylate (R01354, EC 6.2.1.1). Catalysed by acetyl-CoA synthetase: A79E_4710.
* Propanoyl phosphate <=> Propanoyl-CoA. Propanoyl-CoA + Orthophosphate <=> Propanoyl phosphate + CoA (R00921, EC 2.3.1.222, 2.3.1.8). Catalysed by phosphate acetyltransferase: A79E_1414; phosphate propanoyltransferase: A79E_0897.
* 2-Oxobutanoate <=> Propanoyl-CoA. 2-Oxobutanoate + CoA <=> Propanoyl-CoA + Formate (R06987, EC 2.3.1.54). Catalysed by formate C-acetyltransferase: A79E_1946, A79E_3307.
* Enzyme N6-(dihydrolipoyl)lysine => Enzyme N6-(lipoyl)lysine. Enzyme N6-(dihydrolipoyl)lysine + NAD+ <=> Enzyme N6-(lipoyl)lysine + NADH + H+ (R07618, EC 1.8.1.4). Catalysed by dihydrolipoyl dehydrogenase: A79E_4021, A79E_4178.
* Propanoate <=> Propanoyl-CoA. Acetyl-CoA + Propanoate <=> Acetate + Propanoyl-CoA (R00928, EC 2.8.3.1). Catalysed by propionate CoA-transferase: A79E_2526.
* Propanoate <=> Propanoyl phosphate. ATP + Propanoate <=> ADP + Propanoyl phosphate (R01353, EC 2.7.2.1, 2.7.2.15). Catalysed by acetate kinase: A79E_1415; propionate kinase: A79E_1945; propionate kinase: A79E_0888.
* Propenoyl-CoA => Propanoyl-CoA. Propanoyl-CoA + NADP+ <=> Propenoyl-CoA + NADPH + H+ (R00919, EC 1.3.1.-). Catalysed by acrylyl-CoA reductase (NADPH): A79E_1764.
* beta-Alanine <=> 3-Oxopropanoate. beta-Alanine + 2-Oxoglutarate <=> 3-Oxopropanoate + L-Glutamate (R00908, EC 2.6.1.19). Catalysed by 4-aminobutyrate aminotransferase: A79E_0288; 4-aminobutyrate aminotransferase / (S)-3-amino-2-methylpropionate transaminase / 5-aminovalerate transaminase: A79E_4035.
* Acetyl-CoA => Malonyl-CoA. ATP + Acetyl-CoA + HCO3- <=> ADP + Orthophosphate + Malonyl-CoA (R00742, EC 6.4.1.2). Catalysed by acetyl-CoA carboxylase, biotin carboxylase subunit: A79E_0447; acetyl-CoA carboxylase carboxyl transferase subunit alpha: A79E_4092; acetyl-CoA carboxylase carboxyl transferase subunit beta: A79E_1394; acetyl-CoA carboxylase biotin carboxyl carrier protein: A79E_0448.
* (S)-Methylmalonate semialdehyde => Propanoyl-CoA. (S)-Methylmalonate semialdehyde + CoA + NAD+ <=> Propanoyl-CoA + CO2 + NADH + H+ (R00935, EC 1.2.1.27). Catalysed by malonate-semialdehyde dehydrogenase (acetylating) / methylmalonate-semialdehyde dehydrogenase: A79E_4527.
* Succinate <=> Succinyl-CoA. ATP + Succinate + CoA <=> ADP + Orthophosphate + Succinyl-CoA (R00405, EC 6.2.1.5). Catalysed by succinyl-CoA synthetase alpha subunit: A79E_3500; succinyl-CoA synthetase beta subunit: A79E_3501.
* 2-Hydroxybutanoic acid <=> 2-Oxobutanoate. 2-Hydroxybutanoic acid + NAD+ <=> 2-Oxobutanoate + NADH + H+ (R01000, EC 1.1.1.27). Catalysed by L-lactate dehydrogenase: A79E_2596.
* Glycerone phosphate => Methylglyoxal. Glycerone phosphate <=> Methylglyoxal + Orthophosphate (R01016, EC 4.2.3.3). Catalysed by methylglyoxal synthase: A79E_3249.
* Methylglyoxal => Hydroxyacetone. Methylglyoxal + NADPH + H+ <=> Hydroxyacetone + NADP+ (R02528, EC 1.1.1.-). Catalysed by NADP-dependent alcohol dehydrogenase: A79E_0691.
* Hydroxyacetone => Propane-1,2-diol. Propane-1,2-diol + NAD+ <=> Hydroxyacetone + NADH + H+ (R10717, EC 1.1.1.6). Catalysed by glycerol dehydrogenase: A79E_4947, A79E_0623.
* Propane-1,2-diol <=> (S)-Lactaldehyde. Propane-1,2-diol + NAD+ <=> (S)-Lactaldehyde + NADH + H+ (R02257, EC 1.1.1.77). Catalysed by lactaldehyde reductase: A79E_0944.
* (S)-Lactaldehyde <=> Methylglyoxal. (S)-Lactaldehyde + NAD+ <=> Methylglyoxal + NADH + H+ (R10715, EC 1.1.1.6). Catalysed by glycerol dehydrogenase: A79E_4947, A79E_0623.
* Propane-1,2-diol => Propanal. Propane-1,2-diol <=> Propanal + H2O (R02376, EC 4.2.1.28). Catalysed by propanediol dehydratase large subunit: A79E_0904; propanediol dehydratase medium subunit: A79E_0903; propanediol dehydratase small subunit: A79E_0902.
* Propanal => Propane-1-ol. Propane-1-ol + NAD+ <=> Propanal + NADH + H+ (R02377, EC 1.1.1.202). Catalysed by 1,3-propanediol dehydrogenase: A79E_0627.
* Propanal => Propanoyl-CoA. Propanal + NAD+ + CoA <=> Propanoyl-CoA + NADH + H+ (R09097, EC 1.2.1.87). Catalysed by propionaldehyde dehydrogenase: A79E_0893.
* (S)-Lactate <=> Lactoyl-CoA. Lactoyl-CoA + Propanoate <=> (S)-Lactate + Propanoyl-CoA (R01449, EC 2.8.3.1). Catalysed by propionate CoA-transferase: A79E_2526.

Name of this pathway: Propanoate metabolism - Klebsiella pneumoniae subsp. pneumoniae 1084 (serotype K1)
KEGG pathway kpp00640
Class: Metabolism > Carbohydrate metabolism
